1006543.3 (emmamglass/PATHGENN): Butanoate metabolism
Organism: Staphylococcus aureus subsp. aureus T0131
6 reactions and 5 genes.
The model file names no subsystems; reactions are grouped by the subsystem or pathway that their identifiers have in BiGG, VMH, KEGG or MetaCyc, so a group may be only a fragment of its pathway.
Gene identifiers with a prefix, such as sau:SA2394, appear to be sequence matches in KEGG and can belong to other species.

1. (S)-2-Hydroxy-2-Methyl-3-Oxobutanoate Carboxy-Lyase, EC 4.1.1.5
   H+ + (2S)-2-hydroxy-2-methyl-3-oxobutanoate → (-)-acetoin + CO2  (cytosol)
   Genes: sau:SA2394 or sau:SA2007

2. (R)-Acetoin:NAD+ oxidoreductase, EC 1.1.1.303
   NAD + (-)-acetoin ⇌ NADH + H+ + DTYL  (cytosol)
   Genes: sau:SA0122

3. Acetoin:NAD+ oxidoreductase, EC 1.1.1.-, 1.1.1.304, 1.1.1.5
   ACTN + NAD ⇌ DTYL + NADH + H+  (cytosol)
   Genes: sav:SAV2472 or sau:SA0122

4. (S,S)-Butane-2,3-diol:NAD+ oxidoreductase, EC 1.1.1.76
   (S,S)-2,3-Butanediol + NAD ⇌ NADH + H+ + ACTN  (cytosol)
   Genes: sav:SAV2472 or sau:SA0122

5. (R,R)-Butane-2,3-diol:NAD+ oxidoreductase, EC 1.1.1.4
   BDOH + NAD ⇌ NADH + H+ + ACTN  (cytosol)
   Genes: sau:SA0122

6. butanal dehydrogenase, EC 1.2.1.10, 1.2.1.57, 1.2.1.87
   Butanal + NAD + CoA ⇌ Butyryl-CoA + NADH + H+  (cytosol)
   Genes: sar:SAR0150